Pathway: Sulfur cycle - Allostella sp. ATCC 35155
KEGG pathway stel01320
Organism: Allostella sp. ATCC 35155 (Prokaryotes > Bacteria > Alphaproteobacteria > Allostella)
Genes are placed on KEGG's reference pathway by orthology. The organism may not use every step.
Class: Pathway map

Assimilatory sulfate reduction, sulfate => H2S (module M00176, partly present):
Step 1: Sulfate => Adenylyl sulfate. ATP + Sulfate <=> Diphosphate + Adenylyl sulfate (R00529, EC 2.7.7.4). Catalysed by bifunctional enzyme CysN/CysC: STAQ_18070; sulfate adenylyltransferase subunit 2: cysD_1 (STAQ_18080).
Step 2: Adenylyl sulfate => 3'-Phosphoadenylyl sulfate. ATP + Adenylyl sulfate <=> ADP + 3'-Phosphoadenylyl sulfate (R00509, EC 2.7.1.25). Catalysed by bifunctional enzyme CysN/CysC: STAQ_18070.
Step 3: 3'-Phosphoadenylyl sulfate => Sulfite. Reaction R02021. No gene is listed for this step.
Step 4: Sulfite => Hydrogen sulfide. Hydrogen sulfide + 3 NADP+ + 3 H2O <=> Sulfite + 3 NADPH + 3 H+ (R00858, EC 1.8.1.2). Catalysed by sulfite reductase (NADPH) flavoprotein alpha-component: STAQ_45860; sulfite reductase (NADPH) hemoprotein beta-component: STAQ_29560.

Further reactions:
Hydrogen sulfide => L-Cysteine. O-Acetyl-L-serine + Hydrogen sulfide <=> L-Cysteine + Acetate (R00897, EC 2.5.1.47). Catalysed by cysteine synthase: cysK (STAQ_11200), STAQ_30110.

Modules complete in this genome:
Cysteine biosynthesis, serine => cysteine (M00021)
